One subsystem of CS_bin_14_pep (JianfengLiu1/Biohydrogen_GEMs_iMeta), a genome-scale metabolic model of an organism or community that the file does not name: 57 reactions and 29 genes.
The model file names no subsystems; reactions are grouped by the subsystem or pathway that their identifiers have in BiGG, VMH, KEGG or MetaCyc, so a group may be only a fragment of its pathway.

reaction | equation | compartment | EC | gene rule | PMID
ATP amine hydrolysis (spontaneous) | ATP + H2O + H+ => ITP + Ammonium | cytosol | 3.5.4.17, 3.5.4.18 | none (spontaneous) | -
Nucleoside triphosphate pyrophosphorylase (itp) | H2O + ITP => H+ + IMP + Diphosphate | cytosol | 3.6.1.-, 3.6.1.8, 3.6.1.9 | CS_bin_14_GM001426 | -
5'-nucleotidase (IMP) | H2O + IMP => Inosine + Phosphate | cytosol | 3.1.3.5, 3.1.3.99 | CS_bin_14_GM000984 | -
Purine-nucleoside phosphorylase (Inosine) | Inosine + Phosphate <=> Hypoxanthine + Alpha-D-Ribose 1-phosphate | cytosol | 2.4.2.1, 2.4.2.15 | - | -
Hypoxanthine dehydrogenase | H2O + Hypoxanthine + NAD+ => H+ + NADH + Xanthine | cytosol | 1.17.1.4 | CS_bin_14_GM000890 or CS_bin_14_GM000891 or (CS_bin_14_GM000574 and CS_bin_14_GM000575) or (CS_bin_14_GM000890 and CS_bin_14_GM000891) | -
Xanthine phosphoribosyltransferase | 5-Phospho-alpha-D-ribose 1-diphosphate + Xanthine => Diphosphate + Xanthosine 5'-phosphate | cytosol | 2.4.2.22, 2.4.2.8 | CS_bin_14_GM000156 | -
5'-nucleotidase (XMP) | H2O + Xanthosine 5'-phosphate => Phosphate + Xanthosine | cytosol | 3.1.3.5 | CS_bin_14_GM000984 | -
Hypoxanthine phosphoribosyltransferase (Hypoxanthine) | Hypoxanthine + 5-Phospho-alpha-D-ribose 1-diphosphate => IMP + Diphosphate | cytosol | 2.4.2.8 | CS_bin_14_GM000156 | -
Purine-nucleoside phosphorylase (Guanosine) | Guanosine + Phosphate <=> Guanine + Alpha-D-Ribose 1-phosphate | cytosol | 2.4.2.1, 2.4.2.15 | - | -
Guanine phosphoribosyltransferase | Guanine + 5-Phospho-alpha-D-ribose 1-diphosphate => GMP + Diphosphate | cytosol | 2.4.2.22, 2.4.2.7, 2.4.2.8 | CS_bin_14_GM000156 | -
Guanylate kinase (GMP:ATP) | ATP + GMP <=> ADP + GDP | cytosol | 2.7.4.8 | CS_bin_14_GM001517 | -
5'-nucleotidase (GMP) | GMP + H2O => Guanosine + Phosphate | cytosol | 3.1.3.5 | CS_bin_14_GM000984 | -
Cytidylate kinase (CMP) | ATP + CMP <=> ADP + CDP | cytosol | 2.7.4.14, 2.7.4.25 | CS_bin_14_GM001663 | -
Nucleoside-diphosphate kinase (ATP:CDP) | ATP + CDP <=> ADP + CTP | cytosol | 2.7.4.6 | CS_bin_14_GM001511 | -
Nucleoside-triphosphatase (CTP) | CTP + H2O => CDP + H+ + Phosphate | cytosol | 3.6.1.15, 3.6.1.5 | CS_bin_14_GM001427 | -
Ribonucleoside-diphosphate reductase (CDP) | CDP + Reduced thioredoxin => DCDP + H2O + Oxidized thioredoxin | cytosol | 1.17.4.1 | CS_bin_14_GM000226 or CS_bin_14_GM000261 | -
Cytidylate kinase (dCMP) | ATP + DCMP <=> ADP + DCDP | cytosol | 2.7.4.13, 2.7.4.14, 2.7.4.25 | CS_bin_14_GM001663 | -
Nucleoside-diphosphate kinase (ATP:dCDP) | ATP + DCDP <=> ADP + DCTP | cytosol | 2.7.4.6 | CS_bin_14_GM001511 | -
DCTP deaminase | DCTP + H2O + H+ => DUTP + Ammonium | cytosol | 3.5.4.13 | CS_bin_14_GM000908 | -
DUTP diphosphatase | DUTP + H2O => DUMP + H+ + Diphosphate | cytosol | 3.6.1.-, 3.6.1.23, 3.6.1.9 | CS_bin_14_GM001349 | -
5'-nucleotidase (dUMP) | DUMP + H2O => Deoxyuridine + Phosphate | cytosol | 3.1.3.5, 3.1.3.89 | CS_bin_14_GM000984 | -
Thymidylate synthase | DUMP + 5,10-Methylenetetrahydrofolate => 7,8-Dihydrofolate + DTMP | cytosol | 2.1.1.45 | CS_bin_14_GM000303 | -
DTMP kinase | ATP + DTMP <=> ADP + DTDP | cytosol | 2.7.4.12, 2.7.4.13, 2.7.4.9 | CS_bin_14_GM000667 | -
Nucleoside-diphosphate kinase (ATP:dTDP) | ATP + DTDP <=> ADP + DTTP | cytosol | 2.7.4.6 | CS_bin_14_GM001511 | -
Nucleoside triphosphate pyrophosphorylase (dttp) | DTTP + H2O => DTMP + H+ + Diphosphate | cytosol | 3.6.1.19, 3.6.1.9 | CS_bin_14_GM000945 | -
5'-nucleotidase (dTMP) | DTMP + H2O => Phosphate + Thymidine | cytosol | 3.1.3.35, 3.1.3.5, 3.1.3.89 | CS_bin_14_GM000984 | -
Thymidine kinase (ATP:thymidine) | ATP + Thymidine => ADP + DTMP + H+ | cytosol | 2.7.1.145, 2.7.1.21 | - | -
Uridylate kinase (dUMP) | ATP + DUMP <=> ADP + DUDP | cytosol | 2.7.4.13, 2.7.4.4, 2.7.4.9 | - | -
Nucleoside-diphosphate kinase (ATP:dUDP) | ATP + DUDP <=> ADP + DUTP | cytosol | 2.7.4.6 | CS_bin_14_GM001511 | -
Deoxyguanylate kinase (dGMP:ATP) | ATP + DGMP <=> ADP + DGDP | cytosol | 2.7.4.12, 2.7.4.13, 2.7.4.8 | CS_bin_14_GM001517 | -
Nucleoside-diphosphate kinase (ATP:dGDP) | ATP + DGDP <=> ADP + DGTP | cytosol | 2.7.4.6 | CS_bin_14_GM001511 | -
Nucleoside triphosphate tripolyhydrolase | DGTP + H2O => Deoxyguanosine + Inorganic triphosphate | cytosol | 3.1.5.1 | CS_bin_14_GM001233 | -
Diguanylate cyclase | 2 GTP => Cyclic diguanosine monophosphate + 2 Diphosphate | cytosol | - | CS_bin_14_GM000208 or CS_bin_14_GM000953 or CS_bin_14_GM001183 | -
GTP amine hydrolysis (spontaneous) | GTP + H2O + H+ => Ammonium + XTP | cytosol | - | none (spontaneous) | -
Nucleoside triphosphate pyrophosphorylase (xtp) | H2O + XTP => H+ + Diphosphate + Xanthosine 5'-phosphate | cytosol | 3.6.1.-, 3.6.1.66 | CS_bin_14_GM001426 | -
Guanylate cyclase | GTP => 3',5'-Cyclic GMP + Diphosphate | cytosol | 4.6.1.1, 4.6.1.2 | CS_bin_14_GM001262 | -
3',5'-cyclic-nucleotide phosphodiesterase | 3',5'-Cyclic GMP + H2O => GMP + H+ | cytosol | 3.1.4.17, 3.1.4.35 | CS_bin_14_GM000386 | -
Linear diguanylate phosphodiesterase | 5-Phosphoguanylyl(3->5)guanosine + H2O => 2 GMP + H+ | cytosol | - | - | -
Nucleoside-diphosphate kinase (ATP:GDP) | ATP + GDP <=> ADP + GTP | cytosol | 2.7.4.6 | CS_bin_14_GM001511 | -
Nucleoside-diphosphate kinase (ATP:UDP) | ATP + UDP <=> ADP + UTP | cytosol | 2.7.4.6 | CS_bin_14_GM001511 | -
Nucleoside triphosphate pyrophosphorylase (utp) | H2O + UTP => H+ + Diphosphate + UMP | cytosol | 3.6.1.8, 3.6.1.9 | CS_bin_14_GM000945 | -
5'-nucleotidase (UMP) | H2O + UMP => Phosphate + Uridine | cytosol | 3.1.3.5 | CS_bin_14_GM000984 | -
UMP kinase | ATP + UMP <=> ADP + UDP | cytosol | 2.7.4.14, 2.7.4.22, 2.7.4.4 | CS_bin_14_GM001663 | -
Nicotinate-nucleotide adenylyltransferase | ATP + H+ + Nicotinate D-ribonucleotide <=> Deamino-NAD+ + Diphosphate | cytosol | 2.7.7.1, 2.7.7.18 | CS_bin_14_GM000850 | -
5'-nucleotidase (dCMP) | DCMP + H2O => Deoxycytidine + Phosphate | cytosol | 3.1.3.5, 3.1.3.89 | CS_bin_14_GM000984 | -
Deoxycytidine deaminase | Deoxycytidine + H2O + H+ => Deoxyuridine + Ammonium | cytosol | 3.5.4.5 | CS_bin_14_GM000015 or CS_bin_14_GM000908 | -
5'-nucleotidase (CMP) | CMP + H2O => Cytidine + Phosphate | cytosol | 3.1.3.5, 3.1.3.91 | CS_bin_14_GM000984 | -
Cytidine deaminase | Cytidine + H2O + H+ => Ammonium + Uridine | cytosol | 3.5.4.5 | CS_bin_14_GM000015 | -
5'-nucleotidase (dAMP) | DAMP + H2O => Deoxyadenosine + Phosphate | cytosol | 3.1.3.5, 3.1.3.89 | CS_bin_14_GM000984 | -
5'-nucleotidase (AMP) | AMP + H2O => Adenosine + Phosphate | cytosol | 3.1.3.5 | CS_bin_14_GM000984 | -
5'-nucleotidase (dGMP) | DGMP + H2O => Deoxyguanosine + Phosphate | cytosol | 3.1.3.5, 3.1.3.89 | CS_bin_14_GM000984 | -
Nucleoside-triphosphatase (GTP) | GTP + H2O => GDP + H+ + Phosphate | cytosol | 3.6.1.15, 3.6.1.5, 3.6.5.1, 3.6.5.2, 3.6.5.3, 3.6.5.4, 3.6.5.5, 3.6.5.6 | CS_bin_14_GM000440 or CS_bin_14_GM000813 | -
Ribonucleoside-diphosphate reductase (ADP) | ADP + Reduced thioredoxin => DADP + H2O + Oxidized thioredoxin | cytosol | 1.17.4.1 | CS_bin_14_GM000226 or CS_bin_14_GM000261 | -
Nucleoside-diphosphate kinase (ATP:dADP) | ATP + DADP <=> ADP + DATP | cytosol | 2.7.4.6 | CS_bin_14_GM001511 | -
Ribonucleoside-diphosphate reductase (GDP) | GDP + Reduced thioredoxin => DGDP + H2O + Oxidized thioredoxin | cytosol | 1.17.4.1 | CS_bin_14_GM000226 or CS_bin_14_GM000261 | -
Ribonucleoside-diphosphate reductase (UDP) | Reduced thioredoxin + UDP => DUDP + H2O + Oxidized thioredoxin | cytosol | 1.17.4.1 | CS_bin_14_GM000226 or CS_bin_14_GM000261 | -
Uracil phosphoribosyltransferase | 5-Phospho-alpha-D-ribose 1-diphosphate + Uracil => Diphosphate + UMP | cytosol | 2.4.2.9 | CS_bin_14_GM001613 | -

Genes: CS_bin_14_GM000015, CS_bin_14_GM001663, CS_bin_14_GM000908, CS_bin_14_GM001517, CS_bin_14_GM000208, CS_bin_14_GM000953, CS_bin_14_GM001183, CS_bin_14_GM000667, CS_bin_14_GM001349, CS_bin_14_GM001262, CS_bin_14_GM000156, CS_bin_14_GM000890, CS_bin_14_GM000891, CS_bin_14_GM000574, CS_bin_14_GM000575, CS_bin_14_GM001511, CS_bin_14_GM000850, CS_bin_14_GM000984, CS_bin_14_GM000440, CS_bin_14_GM000813, CS_bin_14_GM001427, CS_bin_14_GM001426, CS_bin_14_GM000945, CS_bin_14_GM001233, CS_bin_14_GM000386, CS_bin_14_GM000226, CS_bin_14_GM000261, CS_bin_14_GM000303, CS_bin_14_GM001613

Subsystem: Nucleotide Salvage Pathway